SRR9206120.asm1 (Gibbons-Lab/2021_microbiome_course_data): Secondary transporters
Organism: an organism or community that the file does not name
6 reactions and 5 genes.
The model file names no subsystems; reactions are grouped by the subsystem or pathway that their identifiers have in BiGG, VMH, KEGG or MetaCyc, so a group may be only a fragment of its pathway.

1. ABG4t2
   4-aminobenzoate-glutamate [extracellular space] + H+ [extracellular space] -> 4-aminobenzoate-glutamate [cytosol] + H+ [cytosol]
   Genes: k141_107_57

2. CAt6
   Calcium [cytosol] + Sodium [extracellular space] <-> Calcium [extracellular space] + Sodium [cytosol]
   Genes: k141_68_5
   Rhea 29255, 29256; MetaNetX MNXR96460

3. GALt2_3
   Beta D-Galactose [extracellular space] + H+ [extracellular space] -> Beta D-Galactose [cytosol] + H+ [cytosol]

4. NAt6
   H+ [extracellular space] + Sodium [extracellular space] -> H+ [cytosol] + Sodium [cytosol]
   Genes: k141_107_122 or k141_94_53

5. D sorbitol transport in via proton symport
   H+ [extracellular space] + D-Sorbitol [extracellular space] -> H+ [cytosol] + D-Sorbitol [cytosol]
   MetaNetX MNXR104291

6. Major Facilitator(MFS) TCDB:2.A.1.14.6
   Sodium [extracellular space] + Phosphate [extracellular space] -> Sodium [cytosol] + Phosphate [cytosol]
   Genes: k141_113_13
   MetaNetX MNXR102849

Genes: k141_107_57, k141_68_5, k141_107_122, k141_94_53, k141_113_13